succinate to cytochrome bo oxidase electron transfer in an organism or community that the file does not name
Subsystem of GCA_002222615.2 (dienerlab/2026_strain_course), a genome-scale metabolic model of an organism or community that the file does not name. It holds 7 reactions and 1 gene.

- Fumarate + Menaquinol 8 => Succinate + Menaquinone 8 in the cytosol. fumarate reductase (EC 1.3.5.1), encoded by CP022412_2_705.
- Succinate + Ubiquinone-8 => Fumarate + Ubiquinol-8 in the cytosol. fumarate reductase complex (i.e. FRD, involved in anaerobic respiration, repressed in aerobic respiration) (EC 1.3.5.1), encoded by CP022412_2_705.
- Fumarate + 2-Demethylmenaquinol 8 => Succinate + 2-Demethylmenaquinone 8 in the cytosol. fumarate reductase (EC 1.3.5.1), encoded by CP022412_2_705.
- Succinate + Ubiquinone-6 => Fumarate + Ubiquinol-6 in the cytosol. Succinic dehydrogenase (EC 1.3.5.1), encoded by CP022412_2_705.
- Fumarate + Menaquinol6 => Succinate + Menaquinone6 in the cytosol. fumarate reductase (EC 1.3.5.1), encoded by CP022412_2_705.
- Fumarate [cytosol] + mql7 [extracellular space] <=> Succinate [cytosol] + Menaquinone 7 [extracellular space]. succinate dehydrogenase (menaquinol 7:0 proton) (EC 1.3.5.1), encoded by CP022412_2_705.
- Fumarate [cytosol] + methymenaquinol 7 [extracellular space] => Succinate [cytosol] + methylmenaquinone 7 [extracellular space]. succinate dehydrogenase (methylmenaquinol 7: 0proton) (EC 1.3.5.1), encoded by CP022412_2_705.